Cysteine and methionine metabolism in an organism or community that the file does not name
Subsystem of BOFsensitivity_HTf1 (jdtibochab/sensitivityAnalysis), a genome-scale metabolic model of an organism or community that the file does not name. It holds 10 reactions and 10 genes.

1. 3-sulfinopyruvate hydrolase (spontaneous), chloroplast, EC 3.13.1
   3-Sulfinopyruvate + H2O → HSO3 + Pyruvate  (chloroplast)

2. 3-sulfinopyruvate hydrolase (spontaneous), mitochondria, EC 3.13.1
   3-Sulfinopyruvate + H2O → HSO3 + Pyruvate  (mitochondria)

3. O3-Acetyl-L-serine acetate-lyase (adding hydrogen sulfide), cytosol, EC 2.5.1.47, 2.5.1.48
   O-Acetyl-L-serine + Thiosulfate → Acetate + H+ + S-Sulfo-L-cysteine  (cytoplasm)
   Genes: (maker_Scaffold_732-augustus-gene-0.46) or (augustus_masked_Scaffold_13-abinit-gene-0.17) or (maker_Scaffold_1404-augustus-gene-0.24) or (maker_Scaffold_338-augustus-gene-0.67) or (maker_Scaffold_86-augustus-gene-0.117) or (maker_Scaffold_1860-snap-gene-0.39)

4. O3-Acetyl-L-serine acetate-lyase (adding hydrogen sulfide), chloroplast, EC 2.5.1.47, 2.5.1.48
   O-Acetyl-L-serine + Thiosulfate → Acetate + H+ + S-Sulfo-L-cysteine  (chloroplast)
   Genes: (augustus_masked_Scaffold_13-abinit-gene-0.17) or (maker_Scaffold_1404-augustus-gene-0.24) or (maker_Scaffold_338-augustus-gene-0.67) or (maker_Scaffold_86-augustus-gene-0.117) or (maker_Scaffold_1860-snap-gene-0.39)

5. L-Cysteine:2-oxoglutarate aminotransferase, EC 2.6.1.1
   2-Oxoglutarate + L-Cysteine ⇌ L-Glutamate + Mercaptopyruvate  (mitochondria)
   Genes: maker_Scaffold_1084-augustus-gene-0.39

6. 3-Mercaptopyruvate:cyanide sulfurtransferase, EC 2.8.1.2
   Mercaptopyruvate + sul → H+ + Pyruvate + Thiosulfate  (mitochondria)
   Genes: maker_Scaffold_1164-augustus-gene-0.62
   Note: No references. Subcellular localization prediction methods determined that the reaction most likely takes place in the Mitochondria. High gene homology with C. variabilis were determined.

7. O3-Acetyl-L-serine acetate-lyase (adding hydrogen sulfide), mitochondria, EC 2.5.1.47, 2.5.1.48
   O-Acetyl-L-serine + Thiosulfate → Acetate + H+ + S-Sulfo-L-cysteine  (mitochondria)
   Genes: (augustus_masked_Scaffold_13-abinit-gene-0.17) or (maker_Scaffold_1404-augustus-gene-0.24) or (maker_Scaffold_338-augustus-gene-0.67) or (maker_Scaffold_86-augustus-gene-0.117)

8. O-Succinyl-L-homoserine succinate-lyase (adding cysteine), EC 2.5.1.48
   L-Cysteine + O-Succinyl-L-homoserine → L-Cystathionine + H+ + Succinate  (chloroplast)
   Genes: maker_Scaffold_1860-snap-gene-0.39

9. O-succinyl-L-homoserine succinate-lyase (adding hydrogen sulfide), EC 2.5.1.48, 2.5.1.-
   Hydrogen sulfide + O-Succinyl-L-homoserine → L-Homocysteine + Succinate  (chloroplast)
   Genes: (maker_Scaffold_1860-snap-gene-0.39) or (genemark_Scaffold_366-abinit-gene-0.45) or (maker_Scaffold_501-augustus-gene-0.122)

10. O-Succinyl-L-homoserine succinate-lyase (deaminating;2-oxobutanoate-forming), EC 2.5.1.48
   H2O + O-Succinyl-L-homoserine → 2-Oxobutanoate + H+ + Ammonium + Succinate  (chloroplast)
   Genes: maker_Scaffold_1860-snap-gene-0.39

Genes: maker_Scaffold_732-augustus-gene-0.46, augustus_masked_Scaffold_13-abinit-gene-0.17, maker_Scaffold_1404-augustus-gene-0.24, maker_Scaffold_338-augustus-gene-0.67, maker_Scaffold_86-augustus-gene-0.117, maker_Scaffold_1860-snap-gene-0.39, maker_Scaffold_1084-augustus-gene-0.39, genemark_Scaffold_366-abinit-gene-0.45, maker_Scaffold_501-augustus-gene-0.122, maker_Scaffold_1164-augustus-gene-0.62